AGORA2 Escherichia coli 95 0083: Aminobenzoate degradation
Organism: Escherichia coli 95 0083
4 reactions and 7 genes.

reaction | equation | compartment | EC | gene rule | PMID
4HBZCL: 4 hydroxybenzoate carboxy lyase phenol forming | 4-hydroxybenzoate + H+ ⇌ CO2 + Phenol | cytosol | - | EC950083_RS01605 | -
4NTPPH2: 4-Nitrophenyl phosphate phosphohydrolase | 4-nitrophenyl phosphate(2-) + H2O → H+ + phosphate + 4-Hydroxynitrobenzene, p-Nitrophenol | cytosol | 3.1.3.1, 3.1.3.2, 3.1.3.41 | (EC950083_RS21355 or WP_001301493.1) or (WP_000114286.1 or WP_000985542.1) | -
AAT: ATP:anthranilate N-adenylyltransferase | anthranilate + ATP ⇌ N-Adenylylanthranilate + Diphosphate | cytosol | - | EC950083_RS22420 | -
BZAMAH: Acylamide aminohydrolase | Benzamide + H2O → benzoate + Ammonium | cytosol | 3.5.1.4 | EC950083_RS22085 | -